One subsystem of EMBL GEMs Actinomyces timonensis DSM 23838 7400942, a genome-scale metabolic model of Actinomyces timonensis DSM 23838 7400942: 4 reactions.
The model file names no subsystems; reactions are grouped by the subsystem or pathway that their identifiers have in BiGG, VMH, KEGG or MetaCyc, so a group may be only a fragment of its pathway.

1. Fe(III)hydroxamine transport via ton system (extracellular)
   Fe(III)hydroxamate [extracellular space] + H+ [periplasm] -> H+ [cytosol] + Fe(III)hydroxamate [periplasm]

2. Fe-enterobactin transport via ton system (extracellular)
   Fe-enterobactin [extracellular space] + H+ [periplasm] -> H+ [cytosol] + Fe-enterobactin [periplasm]

3. Protoheme transport irreversible out via diffusion (periplasm to extracellular)
   Protoheme [periplasm] -> Protoheme [extracellular space]

4. Salmochelin S4 Fe III transport via ton system extracellular
   H+ [periplasm] + Salmochelin-S4-Fe-III [extracellular space] -> H+ [cytosol] + Salmochelin-S4-Fe-III [periplasm]

Subsystem: Transport, Outer Membrane